One subsystem of AGORA 1.03 Clostridium hathewayi 12489931, a genome-scale metabolic model of Clostridium hathewayi 12489931: 7 reactions and 26 genes.

- 6-Phospho-D-galactose <-> D-Tagatose 6-phosphate in the cytosol. galactose-6-phosphate isomerase, encoded by g.32467.CDS.1643.
- H2O + Lactose -> D-Galactose + D-glucose in the cytosol. b-galactosidase (EC 3.2.1.108, 3.2.1.23), encoded by ((g.32467.CDS.912 or g.32467.CDS.6066 or g.32467.CDS.60 or g.32467.CDS.3578 or g.32467.CDS.5506 or g.32467.CDS.5891 or g.32467.CDS.862 or g.32467.CDS.517 or g.32467.CDS.5451 or g.32467.CDS.1111 or g.32467.CDS.2722 or g.32467.CDS.5810 or g.32467.CDS.3543 or g.32467.CDS.521 or g.32467.CDS.5383 or g.32467.CDS.482 or g.32467.CDS.2993 or g.32467.CDS.608 or g.32467.CDS.937)) or ((g.32467.CDS.2722 or g.32467.CDS.1111 or g.32467.CDS.5810 or g.32467.CDS.3543 or g.32467.CDS.521 or g.32467.CDS.5383 or g.32467.CDS.937 or g.32467.CDS.608 or g.32467.CDS.2993 or g.32467.CDS.482 or g.32467.CDS.6066 or g.32467.CDS.60 or g.32467.CDS.3578 or g.32467.CDS.912 or g.32467.CDS.5891 or g.32467.CDS.5506 or g.32467.CDS.862 or g.32467.CDS.5451 or g.32467.CDS.517)).
- ATP + D-Galactose -> ADP + (2R,3R,4S,5R,6R)-3,4,5-trihydroxy-6-(hydroxymethyl)oxan-2-yl phosphate + H+ in the cytosol. Galactokinase, encoded by g.32467.CDS.1718.
- (2R,3R,4S,5R,6R)-3,4,5-trihydroxy-6-(hydroxymethyl)oxan-2-yl phosphate + H+ + UTP <-> Diphosphate + UDP-D-galactose(2-) in the cytosol. Galactose-1-Phosphate Uridylyltransferase (EC 2.7.7.10, 2.7.7.64), encoded by g.32467.CDS.4368.
- UDPglucose <-> UDP-D-galactose(2-) in the cytosol. UDPglucose 4-Epimerase (EC 5.1.3.2), encoded by g.32467.CDS.5007 or g.32467.CDS.1615 or g.32467.CDS.4770 or g.32467.CDS.1094.
- (2R,3R,4S,5R,6R)-3,4,5-trihydroxy-6-(hydroxymethyl)oxan-2-yl phosphate + UDPglucose <-> D-Glucose 1-phosphate + UDP-D-galactose(2-) in the cytosol. UDPglucose-Hexose-1-Phosphate Uridylyltransferase (EC 2.7.7.12), no gene assigned.
- D-Glucose 1-phosphate + H+ + UTP -> Diphosphate + UDPglucose in the cytosol. UTP-glucose-1-phosphate uridylyltransferase (irreversible) (EC 2.7.7.64, 2.7.7.9), no gene assigned.

Genes: g.32467.CDS.1643, g.32467.CDS.1718, g.32467.CDS.4368, g.32467.CDS.912, g.32467.CDS.6066, g.32467.CDS.60, g.32467.CDS.3578, g.32467.CDS.5506, g.32467.CDS.5891, g.32467.CDS.862, g.32467.CDS.517, g.32467.CDS.5451, g.32467.CDS.1111, g.32467.CDS.2722, g.32467.CDS.5810, g.32467.CDS.3543, g.32467.CDS.521, g.32467.CDS.5383, g.32467.CDS.482, g.32467.CDS.2993, g.32467.CDS.608, g.32467.CDS.937, g.32467.CDS.5007, g.32467.CDS.1615, g.32467.CDS.4770, g.32467.CDS.1094

Subsystem: Galactose metabolism